A KEGG organism pathway
Organism: Serratia sp. AS13 (Prokaryotes > Bacteria > Enterobacteria > Serratia) (part 3 of 10)
The steps and any description are KEGG's general ones. This genome's genes are matched to them by orthology.

[Reaction sequence 16]
Step 4: 5-Amino-6-(5'-phospho-D-ribitylamino)uracil <=> 5-Amino-6-(1-D-ribitylamino)uracil. 5-Amino-6-(5'-phospho-D-ribitylamino)uracil + H2O <=> 5-Amino-6-(1-D-ribitylamino)uracil + Orthophosphate (R07280, EC 3.1.3.104). Catalysed by FMN hydrolase / 5-amino-6-(5-phospho-D-ribitylamino)uracil phosphatase: SerAS13_0145.
Step 5: New starting compound: D-Ribulose 5-phosphate <=> L-3,4-Dihydroxybutan-2-one 4-phosphate. D-Ribulose 5-phosphate <=> L-3,4-Dihydroxybutan-2-one 4-phosphate + Formate (R07281, EC 4.1.99.12). Catalysed by 3,4-dihydroxy 2-butanone 4-phosphate synthase: SerAS13_4395.
Step 6: 5-Amino-6-(1-D-ribitylamino)uracil + L-3,4-Dihydroxybutan-2-one 4-phosphate <=> 6,7-Dimethyl-8-(D-ribityl)lumazine. 5-Amino-6-(1-D-ribitylamino)uracil + L-3,4-Dihydroxybutan-2-one 4-phosphate <=> 6,7-Dimethyl-8-(D-ribityl)lumazine + 2 H2O + Orthophosphate (R04457, EC 2.5.1.78). Catalysed by 6,7-dimethyl-8-ribityllumazine synthase: SerAS13_0986.
Step 7: 6,7-Dimethyl-8-(D-ribityl)lumazine <=> Riboflavin. 2 6,7-Dimethyl-8-(D-ribityl)lumazine <=> Riboflavin + 5-Amino-6-(1-D-ribitylamino)uracil (R00066, EC 2.5.1.9). Catalysed by riboflavin synthase: SerAS13_2133.
Step 8: Riboflavin <=> FMN. ATP + Riboflavin <=> ADP + FMN (R00549, EC 2.7.1.26). Catalysed by riboflavin kinase / FMN adenylyltransferase: SerAS13_0637.
Step 9: FMN <=> FAD. ATP + FMN <=> Diphosphate + FAD (R00161, EC 2.7.7.2). Catalysed by riboflavin kinase / FMN adenylyltransferase: SerAS13_0637.

[Reaction sequence 17]
Step 1: Chorismate <=> Isochorismate (R01717, EC 5.4.4.2). Catalysed by isochorismate synthase: SerAS13_3616; menaquinone-specific isochorismate synthase: SerAS13_3482.
Step 2: Isochorismate <=> 2-Succinyl-5-enolpyruvyl-6-hydroxy-3-cyclohexene-1-carboxylate. Isochorismate + 2-Oxoglutarate <=> 2-Succinyl-5-enolpyruvyl-6-hydroxy-3-cyclohexene-1-carboxylate + CO2 (R08165, EC 2.2.1.9). Catalysed by 2-succinyl-5-enolpyruvyl-6-hydroxy-3-cyclohexene-1-carboxylate synthase: SerAS13_3481.
Step 3: 2-Succinyl-5-enolpyruvyl-6-hydroxy-3-cyclohexene-1-carboxylate <=> (1R,6R)-6-Hydroxy-2-succinylcyclohexa-2,4-diene-1-carboxylate. 2-Succinyl-5-enolpyruvyl-6-hydroxy-3-cyclohexene-1-carboxylate <=> (1R,6R)-6-Hydroxy-2-succinylcyclohexa-2,4-diene-1-carboxylate + Pyruvate (R08166, EC 4.2.99.20). Catalysed by 2-succinyl-6-hydroxy-2,4-cyclohexadiene-1-carboxylate synthase: SerAS13_3480.
Step 4: (1R,6R)-6-Hydroxy-2-succinylcyclohexa-2,4-diene-1-carboxylate <=> 2-Succinylbenzoate. 2-Succinylbenzoate + H2O <=> (1R,6R)-6-Hydroxy-2-succinylcyclohexa-2,4-diene-1-carboxylate (R04031, EC 4.2.1.113). Catalysed by o-succinylbenzoate synthase: SerAS13_3478.
Step 5: 2-Succinylbenzoate <=> 2-Succinylbenzoyl-CoA. ATP + 2-Succinylbenzoate + CoA <=> AMP + Diphosphate + 2-Succinylbenzoyl-CoA (R04030, EC 6.2.1.26). Catalysed by o-succinylbenzoate---CoA ligase: SerAS13_3477.
Step 6: 2-Succinylbenzoyl-CoA <=> 1,4-Dihydroxy-2-naphthoyl-CoA. 2-Succinylbenzoyl-CoA <=> 1,4-Dihydroxy-2-naphthoyl-CoA + H2O (R07263, EC 4.1.3.36). Catalysed by naphthoate synthase: SerAS13_3479.
Step 7: 1,4-Dihydroxy-2-naphthoyl-CoA <=> 1,4-Dihydroxy-2-naphthoate. 1,4-Dihydroxy-2-naphthoyl-CoA + H2O <=> 1,4-Dihydroxy-2-naphthoate + CoA (R07262, EC 3.1.2.28). Catalysed by 1,4-dihydroxy-2-naphthoyl-CoA hydrolase: SerAS13_2120.
Step 8: 1,4-Dihydroxy-2-naphthoate + all-trans-Polyprenyl diphosphate <=> Demethylmenaquinol. all-trans-Polyprenyl diphosphate + 1,4-Dihydroxy-2-naphthoate <=> Demethylmenaquinol + Diphosphate + CO2 (R10757, EC 2.5.1.74). Catalysed by 1,4-dihydroxy-2-naphthoate polyprenyltransferase: SerAS13_4891.
Step 9: Demethylmenaquinol <=> Menaquinol. Demethylmenaquinol + S-Adenosyl-L-methionine <=> Menaquinol + S-Adenosyl-L-homocysteine (R09736, EC 2.1.1.163). Catalysed by demethylmenaquinone methyltransferase / 2-methoxy-6-polyprenyl-1,4-benzoquinol methylase: SerAS13_0203.

[Reaction sequence 18]
Step 1: Chorismate <=> 4-Hydroxybenzoate. 4-Hydroxybenzoate + Pyruvate <=> Chorismate (R01302, EC 4.1.3.40). Catalysed by chorismate lyase: SerAS13_4569.
Step 2: 4-Hydroxybenzoate + all-trans-Polyprenyl diphosphate <=> 4-Hydroxy-3-polyprenylbenzoate. all-trans-Polyprenyl diphosphate + 4-Hydroxybenzoate <=> 4-Hydroxy-3-polyprenylbenzoate + Diphosphate (R05000, EC 2.5.1.39). Catalysed by 4-hydroxybenzoate polyprenyltransferase: SerAS13_4568.
Step 3: 4-Hydroxy-3-polyprenylbenzoate <=> 2-Polyprenylphenol. 2-Polyprenylphenol + CO2 <=> 4-Hydroxy-3-polyprenylbenzoate (R04985, EC 4.1.1.98). Catalysed by 4-hydroxy-3-polyprenylbenzoate decarboxylase: SerAS13_0213; flavin prenyltransferase: SerAS13_3527.
Step 4: 2-Polyprenylphenol <=> 2-Polyprenyl-6-hydroxyphenol. 2-Polyprenylphenol + NADPH + H+ + Oxygen <=> 2-Polyprenyl-6-hydroxyphenol + NADP+ + H2O (R08768, EC 1.14.13.240). Catalysed by 2-polyprenylphenol 6-hydroxylase: SerAS13_4125.
Step 5: 2-Polyprenyl-6-hydroxyphenol <=> 2-Polyprenyl-6-methoxyphenol. 2-Polyprenyl-6-hydroxyphenol + S-Adenosyl-L-methionine <=> 2-Polyprenyl-6-methoxyphenol + S-Adenosyl-L-homocysteine (R08769, EC 2.1.1.222). Catalysed by 2-polyprenyl-6-hydroxyphenyl methylase / 3-demethylubiquinone-9 3-methyltransferase: SerAS13_3468.
Step 6: 2-Polyprenyl-6-methoxyphenol <=> 2-Methoxy-6-all-trans-polyprenyl-1,4-benzoquinol. 2-Polyprenyl-6-methoxyphenol + Oxygen <=> 2-Methoxy-6-all-trans-polyprenyl-1,4-benzoquinol + H2O (R12658, EC 1.14.13.-). Catalysed by 2-octaprenyl-6-methoxyphenol hydroxylase: SerAS13_4126.
Step 7: 2-Methoxy-6-all-trans-polyprenyl-1,4-benzoquinol <=> 5-Methoxy-2-methyl-3-(all-trans-polyprenyl)benzene-1,4-diol. S-Adenosyl-L-methionine + 2-Methoxy-6-all-trans-polyprenyl-1,4-benzoquinol <=> S-Adenosyl-L-homocysteine + 5-Methoxy-2-methyl-3-(all-trans-polyprenyl)benzene-1,4-diol (R09737, EC 2.1.1.201). Catalysed by demethylmenaquinone methyltransferase / 2-methoxy-6-polyprenyl-1,4-benzoquinol methylase: SerAS13_0203.
Step 8: 5-Methoxy-2-methyl-3-(all-trans-polyprenyl)benzene-1,4-diol <=> 3-Demethylubiquinol. 5-Methoxy-2-methyl-3-(all-trans-polyprenyl)benzene-1,4-diol + Reduced acceptor + Oxygen <=> 3-Demethylubiquinol + Acceptor + H2O (R12067, EC 1.14.99.60). Catalysed by 3-demethoxyubiquinol 3-hydroxylase: SerAS13_1193.
Step 9: 3-Demethylubiquinol <=> Ubiquinol. S-Adenosyl-L-methionine + 3-Demethylubiquinol <=> S-Adenosyl-L-homocysteine + Ubiquinol (R12657, EC 2.1.1.64). Catalysed by 2-polyprenyl-6-hydroxyphenyl methylase / 3-demethylubiquinone-9 3-methyltransferase: SerAS13_3468.

[Reaction sequence 19]
Step 1: D-Glyceraldehyde 3-phosphate + Pyruvate <=> 1-Deoxy-D-xylulose 5-phosphate. Pyruvate + D-Glyceraldehyde 3-phosphate <=> 1-Deoxy-D-xylulose 5-phosphate + CO2 (R05636, EC 2.2.1.7). Catalysed by 1-deoxy-D-xylulose-5-phosphate synthase: SerAS13_0991, SerAS13_2202.
Step 2: 1-Deoxy-D-xylulose 5-phosphate <=> 2-C-Methyl-D-erythritol 4-phosphate. 2-C-Methyl-D-erythritol 4-phosphate + NADP+ <=> 1-Deoxy-D-xylulose 5-phosphate + NADPH + H+ (R05688, EC 1.1.1.267). Catalysed by 1-deoxy-D-xylulose-5-phosphate reductoisomerase: SerAS13_3976.
Step 3: 2-C-Methyl-D-erythritol 4-phosphate <=> 4-(Cytidine 5'-diphospho)-2-C-methyl-D-erythritol. 2-C-Methyl-D-erythritol 4-phosphate + CTP <=> 4-(Cytidine 5'-diphospho)-2-C-methyl-D-erythritol + Diphosphate (R05633, EC 2.7.7.60). Catalysed by 2-C-methyl-D-erythritol 4-phosphate cytidylyltransferase: SerAS13_0750.
Step 4: 4-(Cytidine 5'-diphospho)-2-C-methyl-D-erythritol <=> 2-Phospho-4-(cytidine 5'-diphospho)-2-C-methyl-D-erythritol. 4-(Cytidine 5'-diphospho)-2-C-methyl-D-erythritol + ATP <=> 2-Phospho-4-(cytidine 5'-diphospho)-2-C-methyl-D-erythritol + ADP (R05634, EC 2.7.1.148). Catalysed by 4-diphosphocytidyl-2-C-methyl-D-erythritol kinase: SerAS13_1939.
Step 5: 2-Phospho-4-(cytidine 5'-diphospho)-2-C-methyl-D-erythritol <=> 2-C-Methyl-D-erythritol 2,4-cyclodiphosphate. 2-Phospho-4-(cytidine 5'-diphospho)-2-C-methyl-D-erythritol <=> 2-C-Methyl-D-erythritol 2,4-cyclodiphosphate + CMP (R05637, EC 4.6.1.12). Catalysed by 2-C-methyl-D-erythritol 2,4-cyclodiphosphate synthase: SerAS13_0751.
Step 6: 2-C-Methyl-D-erythritol 2,4-cyclodiphosphate <=> 1-Hydroxy-2-methyl-2-butenyl 4-diphosphate. 2-C-Methyl-D-erythritol 2,4-cyclodiphosphate + 2 Reduced ferredoxin <=> 1-Hydroxy-2-methyl-2-butenyl 4-diphosphate + H2O + 2 Oxidized ferredoxin (R08689, EC 1.17.7.1). Catalysed by (E)-4-hydroxy-3-methylbut-2-enyl-diphosphate synthase: SerAS13_3814. Alternatively: 1-Hydroxy-2-methyl-2-butenyl 4-diphosphate + H2O + Oxidized flavodoxin <=> 2-C-Methyl-D-erythritol 2,4-cyclodiphosphate + Reduced flavodoxin (R10859, EC 1.17.7.3). Catalysed by (E)-4-hydroxy-3-methylbut-2-enyl-diphosphate synthase: SerAS13_3814.
Step 7: 1-Hydroxy-2-methyl-2-butenyl 4-diphosphate <=> Isopentenyl diphosphate. 1-Hydroxy-2-methyl-2-butenyl 4-diphosphate + 2 Reduced ferredoxin + 2 H+ <=> Isopentenyl diphosphate + 2 Oxidized ferredoxin + H2O (R05884, EC 1.17.7.4). Catalysed by 4-hydroxy-3-methylbut-2-en-1-yl diphosphate reductase: SerAS13_0641.
Step 8: Isopentenyl diphosphate <=> Dimethylallyl diphosphate (R01123, EC 5.3.3.2). Catalysed by isopentenyl-diphosphate Delta-isomerase: SerAS13_2143, SerAS13_2203.

[Reaction sequence 20 (genes listed for only part of it)]
Step 1: Sulfur-carrier protein <=> Adenylyl-[sulfur-carrier protein]. Sulfur-carrier protein + ATP <=> Adenylyl-[sulfur-carrier protein] + Diphosphate (R07459, EC 2.7.7.73). Catalysed by sulfur carrier protein ThiS adenylyltransferase: SerAS13_0243.
Step 2: Adenylyl-[sulfur-carrier protein] <=> Thiocarboxy-[sulfur-carrier protein]. [Enzyme]-S-sulfanylcysteine + Adenylyl-[sulfur-carrier protein] + Reduced acceptor <=> AMP + Thiocarboxy-[sulfur-carrier protein] + [Enzyme]-cysteine + Acceptor (R07461, EC 2.8.1.4). Catalysed by tRNA uracil 4-sulfurtransferase: SerAS13_0994.
Step 3: New starting compound: L-Tyrosine <=> Iminoglycine. L-Tyrosine + S-Adenosyl-L-methionine + Reduced acceptor <=> Iminoglycine + 4-Cresol + 5'-Deoxyadenosine + L-Methionine + Acceptor (R10246, EC 4.1.99.19). Catalysed by 2-iminoacetate synthase: SerAS13_0240.
Step 4: 1-Deoxy-D-xylulose 5-phosphate + Iminoglycine + Thiocarboxy-[sulfur-carrier protein] <=> 2-[(2R,5Z)-2-Carboxy-4-methylthiazol-5(2H)-ylidene]ethyl phosphate. 1-Deoxy-D-xylulose 5-phosphate + Iminoglycine + Thiocarboxy-[sulfur-carrier protein] <=> 2-[(2R,5Z)-2-Carboxy-4-methylthiazol-5(2H)-ylidene]ethyl phosphate + Sulfur-carrier protein + 2 H2O (R10247, EC 2.8.1.10). Catalysed by thiazole synthase: SerAS13_0241.
Step 5: 2-[(2R,5Z)-2-Carboxy-4-methylthiazol-5(2H)-ylidene]ethyl phosphate <=> 2-(2-Carboxy-4-methylthiazol-5-yl)ethyl phosphate. Reaction R09977. No gene is listed for this step.
Step 6: New starting compound: Aminoimidazole ribotide <=> 4-Amino-2-methyl-5-(phosphooxymethyl)pyrimidine. Aminoimidazole ribotide + S-Adenosyl-L-methionine <=> 4-Amino-2-methyl-5-(phosphooxymethyl)pyrimidine + 5'-Deoxyadenosine + L-Methionine + Formate + CO (R03472, EC 4.1.99.17). Catalysed by phosphomethylpyrimidine synthase: SerAS13_0245.
Step 7: 4-Amino-2-methyl-5-(phosphooxymethyl)pyrimidine <=> 4-Amino-5-hydroxymethyl-2-methylpyrimidine diphosphate. ATP + 4-Amino-2-methyl-5-(phosphooxymethyl)pyrimidine <=> ADP + 4-Amino-5-hydroxymethyl-2-methylpyrimidine diphosphate (R04509, EC 2.7.4.7). Catalysed by hydroxymethylpyrimidine/phosphomethylpyrimidine kinase: SerAS13_3778.
Step 8: 4-Amino-5-hydroxymethyl-2-methylpyrimidine diphosphate + 2-(2-Carboxy-4-methylthiazol-5-yl)ethyl phosphate <=> Thiamin monophosphate. 4-Amino-5-hydroxymethyl-2-methylpyrimidine diphosphate + 2-(2-Carboxy-4-methylthiazol-5-yl)ethyl phosphate <=> Thiamin monophosphate + Diphosphate + CO2 (R10712, EC 2.5.1.3). Catalysed by thiamine-phosphate pyrophosphorylase: SerAS13_0244.
Step 9: Thiamin monophosphate <=> Thiamin diphosphate. ATP + Thiamin monophosphate <=> ADP + Thiamin diphosphate (R00617, EC 2.7.4.16). Catalysed by thiamine-monophosphate kinase: SerAS13_0988.

[Reaction sequence 21]
Step 1: ADP <=> dADP. dADP + Thioredoxin disulfide + H2O <=> Thioredoxin + ADP (R02017, EC 1.17.4.1). Catalysed by ribonucleoside-diphosphate reductase alpha chain: SerAS13_3469, SerAS13_3917; ribonucleoside-diphosphate reductase beta chain: SerAS13_3470, SerAS13_3918.
Step 2: dADP <=> dATP. ATP + dADP <=> ADP + dATP (R01137, EC 2.7.4.6). Catalysed by nucleoside-diphosphate kinase: SerAS13_3818.
Step 3: New starting compound: GDP <=> dGDP. dGDP + Thioredoxin disulfide + H2O <=> GDP + Thioredoxin (R02019, EC 1.17.4.1). Catalysed by ribonucleoside-diphosphate reductase alpha chain: SerAS13_3469, SerAS13_3917; ribonucleoside-diphosphate reductase beta chain: SerAS13_3470, SerAS13_3918.
Step 4: dGDP <=> dGTP. ATP + dGDP <=> ADP + dGTP (R01857, EC 2.7.4.6). Catalysed by nucleoside-diphosphate kinase: SerAS13_3818.
Step 5: New starting compound: CDP <=> dCDP. dCDP + Thioredoxin disulfide + H2O <=> Thioredoxin + CDP (R02024, EC 1.17.4.1). Catalysed by ribonucleoside-diphosphate reductase alpha chain: SerAS13_3469, SerAS13_3917; ribonucleoside-diphosphate reductase beta chain: SerAS13_3470, SerAS13_3918.
Step 6: dCDP <=> dCTP. ATP + dCDP <=> ADP + dCTP (R02326, EC 2.7.4.6). Catalysed by nucleoside-diphosphate kinase: SerAS13_3818.
Step 7: New starting compound: UDP <=> dUDP. dUDP + Thioredoxin disulfide + H2O <=> Thioredoxin + UDP (R02018, EC 1.17.4.1). Catalysed by ribonucleoside-diphosphate reductase alpha chain: SerAS13_3469, SerAS13_3917; ribonucleoside-diphosphate reductase beta chain: SerAS13_3470, SerAS13_3918.
Step 8: dUDP <=> dUTP. ATP + dUDP <=> ADP + dUTP (R02331, EC 2.7.4.6). Catalysed by nucleoside-diphosphate kinase: SerAS13_3818.

[Reaction sequence 22]
Step 1: Oxaloacetate <=> Phosphoenolpyruvate. ATP + Oxaloacetate <=> ADP + Phosphoenolpyruvate + CO2 (R00341, EC 4.1.1.49). Catalysed by phosphoenolpyruvate carboxykinase (ATP): SerAS13_2040, SerAS13_4710.
Step 2: Phosphoenolpyruvate <=> 2-Phospho-D-glycerate. Reaction R00658 (SerAS13_0730), as in step 9 of reaction sequence 13.
Step 3: 2-Phospho-D-glycerate <=> 3-Phospho-D-glycerate. Reaction R01518 (SerAS13_1261, SerAS13_4917, SerAS13_0618), as in step 8 of reaction sequence 13.
Step 4: 3-Phospho-D-glycerate <=> 3-Phospho-D-glyceroyl phosphate. Reaction R01512 (SerAS13_4153), as in step 7 of reaction sequence 13.
Step 5: 3-Phospho-D-glyceroyl phosphate <=> D-Glyceraldehyde 3-phosphate. Reaction R01061 (SerAS13_2761, SerAS13_3208), as in step 6 of reaction sequence 13.
Step 6: D-Glyceraldehyde 3-phosphate <=> Glycerone phosphate. Reaction R01015 (SerAS13_4902), as in step 5 of reaction sequence 13.
Step 7: Glycerone phosphate + D-Glyceraldehyde 3-phosphate <=> D-Fructose 1,6-bisphosphate. Reaction R01068 (SerAS13_0955, SerAS13_2210, SerAS13_4152, SerAS13_3775), as in step 4 of reaction sequence 13.
Step 8: D-Fructose 1,6-bisphosphate <=> D-Fructose 6-phosphate. D-Fructose 1,6-bisphosphate + H2O <=> D-Fructose 6-phosphate + Orthophosphate (R00762, EC 3.1.3.11). Catalysed by fructose-1,6-bisphosphatase II: SerAS13_4896; fructose-1,6-bisphosphatase I: SerAS13_0404.

[Reaction sequence 23]
Step 1: L-Glutamyl-tRNA(Glu) <=> (S)-4-Amino-5-oxopentanoate. Reaction R04109 (SerAS13_1942), as in step 2 of reaction sequence 9.
Step 2: (S)-4-Amino-5-oxopentanoate <=> 5-Aminolevulinate. Reaction R02272 (SerAS13_0716), as in step 3 of reaction sequence 9.
Step 3: 5-Aminolevulinate <=> Porphobilinogen. Reaction R00036 (SerAS13_0210), as in step 4 of reaction sequence 9.
Step 4: Porphobilinogen <=> Hydroxymethylbilane. Reaction R00084 (SerAS13_0138), as in step 5 of reaction sequence 9.
Step 5: Hydroxymethylbilane <=> Uroporphyrinogen III. Reaction R03165 (SerAS13_0137), as in step 6 of reaction sequence 9.
Step 6: Uroporphyrinogen III <=> Precorrin 2. 2 S-Adenosyl-L-methionine + Uroporphyrinogen III <=> 2 S-Adenosyl-L-homocysteine + Precorrin 2 (R03194, EC 2.1.1.107). Catalysed by uroporphyrin-III C-methyltransferase / precorrin-2 dehydrogenase / sirohydrochlorin ferrochelatase: SerAS13_0744, SerAS13_4691; uroporphyrin-III C-methyltransferase: SerAS13_2989; uroporphyrin-III C-methyltransferase: SerAS13_0136.
Step 7: Precorrin 2 <=> Sirohydrochlorin. Precorrin 2 + NAD+ <=> Sirohydrochlorin + NADH + H+ (R03947, EC 1.3.1.76). Catalysed by uroporphyrin-III C-methyltransferase / precorrin-2 dehydrogenase / sirohydrochlorin ferrochelatase: SerAS13_0744, SerAS13_4691.
Step 8: Sirohydrochlorin <=> Siroheme. Siroheme + 2 H+ <=> Fe2+ + Sirohydrochlorin (R02864, EC 4.99.1.4). Catalysed by uroporphyrin-III C-methyltransferase / precorrin-2 dehydrogenase / sirohydrochlorin ferrochelatase: SerAS13_0744, SerAS13_4691.

[Reaction sequence 24]
Step 1: Chorismate <=> 4-Hydroxybenzoate. Reaction R01302 (SerAS13_4569), as in step 1 of reaction sequence 18.
Step 2: 4-Hydroxybenzoate + all-trans-Polyprenyl diphosphate <=> 4-Hydroxy-3-polyprenylbenzoate. Reaction R05000 (SerAS13_4568), as in step 2 of reaction sequence 18.
Step 3: 4-Hydroxy-3-polyprenylbenzoate <=> 2-Polyprenylphenol. Reaction R04985 (SerAS13_0213, SerAS13_3527), as in step 3 of reaction sequence 18.
Step 4: 2-Polyprenylphenol <=> 2-Polyprenyl-6-hydroxyphenol. 2-Polyprenylphenol + Prephenate + Acceptor <=> 2-Polyprenyl-6-hydroxyphenol + Phenylpyruvate + CO2 + Reduced acceptor (R13439, EC 1.97.1.15). Catalysed by 2-(all-trans-polyprenyl)phenol 6-hydroxylase (prephenate) UbiU: SerAS13_0448; 2-(all-trans-polyprenyl)phenol 6-hydroxylase (prephenate) UbiV: SerAS13_0447.
Step 5: 2-Polyprenyl-6-hydroxyphenol <=> 2-Polyprenyl-6-methoxyphenol. Reaction R08769 (SerAS13_3468), as in step 5 of reaction sequence 18.
Step 6: 2-Polyprenyl-6-methoxyphenol <=> 2-Methoxy-6-all-trans-polyprenyl-1,4-benzoquinol. 2-Polyprenyl-6-methoxyphenol + Prephenate + Acceptor <=> 2-Methoxy-6-all-trans-polyprenyl-1,4-benzoquinol + Phenylpyruvate + CO2 + Reduced acceptor (R13440, EC 1.97.1.15). Catalysed by 2-(all-trans-polyprenyl)phenol 6-hydroxylase (prephenate) UbiU: SerAS13_0448; 2-(all-trans-polyprenyl)phenol 6-hydroxylase (prephenate) UbiV: SerAS13_0447.
Step 7: 2-Methoxy-6-all-trans-polyprenyl-1,4-benzoquinol <=> 5-Methoxy-2-methyl-3-(all-trans-polyprenyl)benzene-1,4-diol. Reaction R09737 (SerAS13_0203), as in step 7 of reaction sequence 18.
Step 8: 5-Methoxy-2-methyl-3-(all-trans-polyprenyl)benzene-1,4-diol <=> 3-Demethylubiquinol. 5-Methoxy-2-methyl-3-(all-trans-polyprenyl)benzene-1,4-diol + Prephenate + Acceptor <=> 3-Demethylubiquinol + Phenylpyruvate + CO2 + Reduced acceptor (R13441, EC 1.97.1.15). Catalysed by 2-(all-trans-polyprenyl)phenol 6-hydroxylase (prephenate) UbiU: SerAS13_0448; 2-(all-trans-polyprenyl)phenol 6-hydroxylase (prephenate) UbiV: SerAS13_0447.
Step 9: 3-Demethylubiquinol <=> Ubiquinol. Reaction R12657 (SerAS13_3468), as in step 9 of reaction sequence 18.

[Reaction sequence 25]
Step 1: GTP <=> Formamidopyrimidine nucleoside triphosphate. Reaction R00428 (SerAS13_1530, SerAS13_2626), as in step 1 of reaction sequence 3.
Step 2: Formamidopyrimidine nucleoside triphosphate <=> 2,5-Diaminopyrimidine nucleoside triphosphate. Reaction R05046 (SerAS13_1530, SerAS13_2626), as in step 2 of reaction sequence 3.
Step 3: 2,5-Diaminopyrimidine nucleoside triphosphate <=> 2,5-Diamino-6-(5'-triphosphoryl-3',4'-trihydroxy-2'-oxopentyl)-amino-4-oxopyrimidine. Reaction R05048 (SerAS13_1530, SerAS13_2626), as in step 3 of reaction sequence 3.
Step 4: 2,5-Diamino-6-(5'-triphosphoryl-3',4'-trihydroxy-2'-oxopentyl)-amino-4-oxopyrimidine <=> 7,8-Dihydroneopterin 3'-triphosphate. Reaction R04639 (SerAS13_1530, SerAS13_2626), as in step 4 of reaction sequence 3.
Step 5: 7,8-Dihydroneopterin 3'-triphosphate <=> 6-Carboxy-5,6,7,8-tetrahydropterin. 7,8-Dihydroneopterin 3'-triphosphate + H2O <=> 6-Carboxy-5,6,7,8-tetrahydropterin + Acetaldehyde + Triphosphate (R09959, EC 4.1.2.50). Catalysed by 6-pyruvoyltetrahydropterin/6-carboxytetrahydropterin synthase: SerAS13_0739.
Step 6: 6-Carboxy-5,6,7,8-tetrahydropterin <=> 7-Carboxy-7-carbaguanine. 6-Carboxy-5,6,7,8-tetrahydropterin <=> 7-Carboxy-7-carbaguanine + Ammonia (R10002, EC 4.3.99.3). Catalysed by 7-carboxy-7-deazaguanine synthase: SerAS13_0738.
Step 7: 7-Carboxy-7-carbaguanine <=> 7-Cyano-7-carbaguanine. 2 ATP + Ammonia + 7-Carboxy-7-carbaguanine <=> 2 AMP + 2 Diphosphate + 7-Cyano-7-carbaguanine (R09978, EC 6.3.4.20). Catalysed by 7-cyano-7-deazaguanine synthase: SerAS13_1015.
Step 8: 7-Cyano-7-carbaguanine <=> 7-Aminomethyl-7-carbaguanine. 7-Aminomethyl-7-carbaguanine + 2 NADP+ <=> 7-Cyano-7-carbaguanine + 2 NADPH + 2 H+ (R07605, EC 1.7.1.13). Catalysed by 7-cyano-7-deazaguanine reductase: SerAS13_3990, SerAS13_4331.

[Reaction sequence 26 (genes listed for only part of it)]
Step 1: Oxaloacetate + Propanoyl-CoA <=> 2-Methylcitrate. 2-Methylcitrate + CoA <=> Propanoyl-CoA + Oxaloacetate + H2O (R00931, EC 2.3.3.5). Catalysed by 2-methylcitrate synthase: SerAS13_4250.
Step 2: 2-Methylcitrate <=> 2-Methyl-trans-aconitate. Reaction R11263. No gene is listed for this step.
Step 3: 2-Methyl-trans-aconitate <=> (Z)-But-2-ene-1,2,3-tricarboxylate. Reaction R11264. No gene is listed for this step.
* Alternative to steps 2-3: 2-Methylcitrate <=> (Z)-But-2-ene-1,2,3-tricarboxylate. 2-Methylcitrate <=> (Z)-But-2-ene-1,2,3-tricarboxylate + H2O (R04424, EC 4.2.1.79). Catalysed by 2-methylcitrate dehydratase: SerAS13_4249.
Step 4: (Z)-But-2-ene-1,2,3-tricarboxylate <=> (2S,3R)-3-Hydroxybutane-1,2,3-tricarboxylate. (2S,3R)-3-Hydroxybutane-1,2,3-tricarboxylate <=> (Z)-But-2-ene-1,2,3-tricarboxylate + H2O (R04425, EC 4.2.1.99). Catalysed by aconitate hydratase 2 / 2-methylisocitrate dehydratase: SerAS13_4212; aconitate hydratase A / 2-methylisocitrate dehydratase: SerAS13_2651.
Step 5: (2S,3R)-3-Hydroxybutane-1,2,3-tricarboxylate <=> Succinate. (2S,3R)-3-Hydroxybutane-1,2,3-tricarboxylate <=> Pyruvate + Succinate (R00409, EC 4.1.3.30). Catalysed by isocitrate/methylisocitrate lyase: SerAS13_4600; methylisocitrate lyase: SerAS13_4251.
Step 6: Succinate <=> Fumarate. Reaction R02164 (SerAS13_1237, SerAS13_1238, SerAS13_1235, SerAS13_1236, SerAS13_0358, SerAS13_0357, SerAS13_0356, SerAS13_0355), as in step 8 of reaction sequence 4.
Step 7: Fumarate <=> (S)-Malate. Reaction R01082 (SerAS13_4226, SerAS13_2227), as in step 9 of reaction sequence 4.
Step 8: (S)-Malate <=> Oxaloacetate. Reaction R00342 (SerAS13_0409), as in step 10 of reaction sequence 4. Alternatively: Reaction R00361 (SerAS13_1496), as in step 10 of reaction sequence 4.

[Reaction sequence 27]
Step 1: Phosphoenolpyruvate + D-Erythrose 4-phosphate <=> 2-Dehydro-3-deoxy-D-arabino-heptonate 7-phosphate. Phosphoenolpyruvate + D-Erythrose 4-phosphate + H2O <=> 2-Dehydro-3-deoxy-D-arabino-heptonate 7-phosphate + Orthophosphate (R01826, EC 2.5.1.54). Catalysed by 3-deoxy-7-phosphoheptulonate synthase: SerAS13_0803, SerAS13_1260, SerAS13_2115.
Step 2: 2-Dehydro-3-deoxy-D-arabino-heptonate 7-phosphate <=> 3-Dehydroquinate. 2-Dehydro-3-deoxy-D-arabino-heptonate 7-phosphate <=> 3-Dehydroquinate + Orthophosphate (R03083, EC 4.2.3.4). Catalysed by 3-dehydroquinate synthase: SerAS13_4697.
Step 3: 3-Dehydroquinate <=> 3-Dehydroshikimate. 3-Dehydroquinate <=> 3-Dehydroshikimate + H2O (R03084, EC 4.2.1.10). Catalysed by 3-dehydroquinate dehydratase II: SerAS13_4521.
Step 4: 3-Dehydroshikimate <=> Shikimate. Shikimate + NADP+ <=> 3-Dehydroshikimate + NADPH + H+ (R02413, EC 1.1.1.25). Catalysed by shikimate dehydrogenase: SerAS13_4353, SerAS13_4604.
Step 5: Shikimate <=> Shikimate 3-phosphate. ATP + Shikimate <=> ADP + Shikimate 3-phosphate (R02412, EC 2.7.1.71). Catalysed by shikimate kinase: SerAS13_0942, SerAS13_4698.
Step 6: Shikimate 3-phosphate <=> 5-O-(1-Carboxyvinyl)-3-phosphoshikimate. Phosphoenolpyruvate + Shikimate 3-phosphate <=> Orthophosphate + 5-O-(1-Carboxyvinyl)-3-phosphoshikimate (R03460, EC 2.5.1.19). Catalysed by 3-phosphoshikimate 1-carboxyvinyltransferase: SerAS13_1679.
Step 7: 5-O-(1-Carboxyvinyl)-3-phosphoshikimate <=> Chorismate. 5-O-(1-Carboxyvinyl)-3-phosphoshikimate <=> Chorismate + Orthophosphate (R01714, EC 4.2.3.5). Catalysed by chorismate synthase: SerAS13_3567.

[Reaction sequence 28]
Step 1: L-Aspartate <=> Iminoaspartate. L-Aspartate + Oxygen <=> Iminoaspartate + Hydrogen peroxide (R00481, EC 1.4.3.16). Catalysed by L-aspartate oxidase: SerAS13_3869. Alternatively: L-Aspartate + NAD+ <=> Iminoaspartate + NADH + H+ (R07410, EC 1.4.1.21). Catalysed by aspartate dehydrogenase: SerAS13_4165. Alternatively: L-Aspartate + NADP+ <=> Iminoaspartate + NADPH + H+ (R07407, EC 1.4.1.21). Catalysed by aspartate dehydrogenase: SerAS13_4165.
Step 2: Iminoaspartate <=> Quinolinate. Quinolinate + 2 H2O + Orthophosphate <=> Iminoaspartate + Glycerone phosphate (R04292, EC 2.5.1.72). Catalysed by quinolinate synthase: SerAS13_1255.
Step 3: Quinolinate <=> Nicotinate D-ribonucleotide. Nicotinate D-ribonucleotide + Diphosphate + CO2 <=> Quinolinate + 5-Phospho-alpha-D-ribose 1-diphosphate (R03348, EC 2.4.2.19). Catalysed by nicotinate-nucleotide pyrophosphorylase (carboxylating): SerAS13_0713.
Step 4: Nicotinate D-ribonucleotide <=> Deamino-NAD+. ATP + Nicotinate D-ribonucleotide <=> Diphosphate + Deamino-NAD+ (R03005, EC 2.7.7.1, 2.7.7.18). Catalysed by nicotinate-nucleotide adenylyltransferase: SerAS13_1176; HTH-type transcriptional regulator, transcriptional repressor of NAD biosynthesis genes: SerAS13_0608.
Step 5: Deamino-NAD+ <=> NAD+. ATP + Deamino-NAD+ + L-Glutamine + H2O <=> AMP + Diphosphate + NAD+ + L-Glutamate (R00257, EC 6.3.5.1). Catalysed by NAD+ synthase (glutamine-hydrolysing): SerAS13_3843.

[Reaction sequence 29]
Step 1: D-Erythrose 4-phosphate <=> 4-Phospho-D-erythronate. D-Erythrose 4-phosphate + NAD+ + H2O <=> 4-Phospho-D-erythronate + NADH + H+ (R01825, EC 1.2.1.72). Catalysed by D-erythrose 4-phosphate dehydrogenase: SerAS13_4154.
Step 2: 4-Phospho-D-erythronate <=> 2-Oxo-3-hydroxy-4-phosphobutanoate. 4-Phospho-D-erythronate + NAD+ <=> 2-Oxo-3-hydroxy-4-phosphobutanoate + NADH + H+ (R04210, EC 1.1.1.290). Catalysed by erythronate-4-phosphate dehydrogenase: SerAS13_3536.
Step 3: 2-Oxo-3-hydroxy-4-phosphobutanoate <=> O-Phospho-4-hydroxy-L-threonine. O-Phospho-4-hydroxy-L-threonine + 2-Oxoglutarate <=> 2-Oxo-3-hydroxy-4-phosphobutanoate + L-Glutamate (R05085, EC 2.6.1.52). Catalysed by phosphoserine aminotransferase: SerAS13_1678.
Step 4: O-Phospho-4-hydroxy-L-threonine <=> 2-Amino-3-oxo-4-phosphonooxybutyrate. O-Phospho-4-hydroxy-L-threonine + NAD+ <=> 2-Amino-3-oxo-4-phosphonooxybutyrate + NADH + H+ (R05681, EC 1.1.1.262). Catalysed by 4-hydroxythreonine-4-phosphate dehydrogenase: SerAS13_0659.
Step 5: 2-Amino-3-oxo-4-phosphonooxybutyrate <=> 3-Amino-2-oxopropyl phosphate. 2-Amino-3-oxo-4-phosphonooxybutyrate <=> 3-Amino-2-oxopropyl phosphate + CO2 (R07406, EC 1.1.1.262). Catalysed by 4-hydroxythreonine-4-phosphate dehydrogenase: SerAS13_0659.
Step 6: 3-Amino-2-oxopropyl phosphate <=> Pyridoxine phosphate. 3-Amino-2-oxopropyl phosphate + 1-Deoxy-D-xylulose 5-phosphate <=> Pyridoxine phosphate + Orthophosphate + 2 H2O (R05838, EC 2.6.99.2). Catalysed by pyridoxine 5-phosphate synthase: SerAS13_3858.
Step 7: Pyridoxine phosphate <=> Pyridoxal phosphate. Pyridoxine phosphate + Oxygen <=> Hydrogen peroxide + Pyridoxal phosphate (R00278, EC 1.4.3.5). Catalysed by pyridoxamine 5'-phosphate oxidase: SerAS13_2160.

[Reaction sequence 30]
Step 1: D-Fructose 6-phosphate <=> D-Glucosamine 6-phosphate. L-Glutamine + D-Fructose 6-phosphate <=> L-Glutamate + D-Glucosamine 6-phosphate (R00768, EC 2.6.1.16). Catalysed by glutamine---fructose-6-phosphate transaminase (isomerizing): SerAS13_5007.
Step 2: D-Glucosamine 6-phosphate <=> alpha-D-Glucosamine 1-phosphate. alpha-D-Glucosamine 1-phosphate <=> D-Glucosamine 6-phosphate (R02060, EC 5.4.2.10). Catalysed by phosphoglucosamine mutase: SerAS13_0425.
Step 3: alpha-D-Glucosamine 1-phosphate <=> N-Acetyl-alpha-D-glucosamine 1-phosphate. Acetyl-CoA + alpha-D-Glucosamine 1-phosphate <=> CoA + N-Acetyl-alpha-D-glucosamine 1-phosphate (R05332, EC 2.3.1.157). Catalysed by bifunctional UDP-N-acetylglucosamine pyrophosphorylase / glucosamine-1-phosphate N-acetyltransferase: SerAS13_5006.
Step 4: N-Acetyl-alpha-D-glucosamine 1-phosphate <=> UDP-N-acetyl-alpha-D-glucosamine. UTP + N-Acetyl-alpha-D-glucosamine 1-phosphate <=> Diphosphate + UDP-N-acetyl-alpha-D-glucosamine (R00416, EC 2.7.7.23). Catalysed by bifunctional UDP-N-acetylglucosamine pyrophosphorylase / glucosamine-1-phosphate N-acetyltransferase: SerAS13_5006.
Step 5: UDP-N-acetyl-alpha-D-glucosamine <=> UDP-N-acetyl-3-(1-carboxyvinyl)-D-glucosamine. Phosphoenolpyruvate + UDP-N-acetyl-alpha-D-glucosamine <=> UDP-N-acetyl-3-(1-carboxyvinyl)-D-glucosamine + Orthophosphate (R00660, EC 2.5.1.7). Catalysed by UDP-N-acetylglucosamine 1-carboxyvinyltransferase: SerAS13_4460.
Step 6: UDP-N-acetyl-3-(1-carboxyvinyl)-D-glucosamine <=> UDP-N-acetylmuramate. UDP-N-acetylmuramate + NAD+ <=> UDP-N-acetyl-3-(1-carboxyvinyl)-D-glucosamine + NADH + H+ (R03191, EC 1.3.1.98). Catalysed by UDP-N-acetylmuramate dehydrogenase: SerAS13_0222. Alternatively: UDP-N-acetylmuramate + NADP+ <=> UDP-N-acetyl-3-(1-carboxyvinyl)-D-glucosamine + NADPH + H+ (R03192, EC 1.3.1.98). Catalysed by UDP-N-acetylmuramate dehydrogenase: SerAS13_0222.

This pathway is Metabolic pathways - Serratia sp. AS13.
KEGG pathway sra01100
